Roseibium_suaedae (AuReMe/HoloInteract): 2-oxoglutarate decarboxylation to succinyl-CoA
Organism: Roseibium suaedae
3 reactions and 4 genes.

reaction | equation | compartment | EC | gene rule | PMID
2-oxoglutarate dehydrogenase E1 component | 2-oxoglutarate + a [2-oxoglutarate dehydrogenase E2 protein] N6-lipoyl-L-lysine + H+ → a [2-oxoglutarate dehydrogenase E2 protein] N6-S-succinyldihydrolipoyl-L-lysine + CO2 | cytosol | - | BUA94_RS00890 | -
2-oxoglutarate dehydrogenase complex dihydrolipoyllysine-residue succinyltransferase | CoA + a [2-oxoglutarate dehydrogenase E2 protein] N6-S-succinyldihydrolipoyl-L-lysine → succinyl-CoA + a [2-oxoglutarate dehydrogenase E2 protein] N6-dihydrolipoyl-L-lysine | cytosol | - | BUA94_RS00895 | -
dihydrolipoyl dehydrogenase | a [2-oxoglutarate dehydrogenase E2 protein] N6-dihydrolipoyl-L-lysine + NAD+ → a [2-oxoglutarate dehydrogenase E2 protein] N6-lipoyl-L-lysine + NADH + H+ | cytosol | - | (BUA94_RS00910) or (BUA94_RS14820) | -